Path2Models BMID000000141887: Insect hormone biosynthesis
Organism: Frankia alni (strain ACN14a)
1 reaction.
The model assigns no subsystems; reactions are grouped by the KEGG pathway of their KEGG reaction, so a group may be only a fragment of its pathway. Arrows are two-way because the pipeline did not curate directions.

- H(+) + (2E,6E)-farnesal + NADPH <=> (2E,6E)-farnesol + NADP(+) in the intracellular. 2-trans,6-trans-farnesol:NADP+ 1-oxidoreductase (EC 1.1.1.216), no gene assigned. KEGG R03264.